One subsystem of Opt83333_1.gapfilled (migp11/consistency-analysis), a genome-scale metabolic model of an organism or community that the file does not name: 3 reactions and 2 genes.

1. Sucrose:orthophosphate alpha-D-glucosyltransferase, EC 2.4.1.7
   Phosphate + H+ + Sucrose <=> arabino-Hexulose_C6H12O6 + Glucose-1-phosphate  (cytosol)
   Genes: MODULAR_GAPFILLING

2. ATP:D-fructose 6-phosphotransferase, EC 2.7.1.1, 2.7.1.4
   arabino-Hexulose_C6H12O6 + ATP <=> D-fructose-6-phosphate + ADP  (cytosol)
   Genes: peg.3803

3. Sucrose 6-phosphate fructohydrolase, EC 3.2.1.26
   H2O + 6-Phosphosucrose <=> D-glucose-6-phosphate + arabino-Hexulose_C6H12O6  (cytosol)
   Genes: MODULAR_GAPFILLING

Genes: MODULAR_GAPFILLING, peg.3803

Subsystem: Sucrose utilization